One subsystem of AGORA2 Staphylococcus aureus HI049C, a genome-scale metabolic model of Staphylococcus aureus HI049C, version 2.01: 5 reactions and 5 genes.

reaction | equation | compartment | EC | gene rule | PMID
acetolactate decarboxylase | (S)-2-Acetolactate + H+ => (R)-Acetoin + CO2 | cytosol | 4.1.1.5 | SW5_RS15075 or SW5_RS16985 | -
acetoin dehydrogenase complex | (R)-Acetoin + CoA + NAD+ <=> Acetaldehyde + Acetyl-CoA + H+ + NADH | cytosol | 2.3.1.190 | - | -
R R butanediol dehydrogenase | R R 2 3 Butanediol + NAD+ <=> (R)-Acetoin + H+ + NADH | cytosol | 1.1.1.4 | SW5_RS04700 | -
acyl-CoA dehydrogenase (butanoyl-CoA) | crotonoyl-CoA(4-) + H+ + NADH <=> Butanoyl-CoA + NAD+ | cytosol | 1.3.8.1 | SW5_RS04940 or SW5_RS15445 | -
acyl-CoA dehydrogenase (hexanoyl-CoA) | H+ + trans-Hex-2-enoyl-CoA + NADH <=> Hexanoyl-CoA (n-C6:0CoA) + NAD+ | cytosol | 1.3.8.1 | SW5_RS04940 or SW5_RS15445 | -

Genes: SW5_RS15075, SW5_RS16985, SW5_RS04940, SW5_RS15445, SW5_RS04700

Subsystem: Butanoate metabolism